Tyrosine metabolism in Streptococcus agalactiae LMG 14609
Subsystem of AGORA2 Streptococcus agalactiae LMG 14609, a genome-scale metabolic model of Streptococcus agalactiae LMG 14609, version 2.01. It holds 3 reactions and 6 genes.

1. 3, 4-Dihydroxyphenylethyleneglycol:NAD+ Oxidoreductase (34DHOXPEGOX), EC 1.1.1.1
   3,4-Dihydroxymandelaldehyde + H+ + NADH <=> 3,4-Dihydroxyphenylethyleneglycol + NAD+  (cytosol)
   Genes: WP_001200715.1 or SAG0135_RS14100
   Rhea 31150; KEGG R04880; MetaNetX MNXR94833

2. ATP:[protein]-L-tyrosine O-phosphotransferase (receptor-type) (PTPT)
   ATP + H+ + Protein tyrosine <=> Protein Tyrosine Phosphate + ADP  (cytosol)
   Genes: WP_000620983.1

3. Tyrosine Transaminase (TYRTA), EC 2.6.1.1, 2.6.1.5, 2.6.1.57, 2.6.1.9
   2-Oxoglutarate + L-tyrosine <=> 3-(4-hydroxyphenyl)pyruvate + L-glutamate  (cytosol)
   Genes: (QOR44_RS02875 [WP_000221826.1] or SAG0135_RS22145) or SAG0135_RS21125
   KEGG R00734; MetaNetX MNXR105000

Genes: WP_001200715.1, SAG0135_RS14100, WP_000620983.1, QOR44_RS02875, SAG0135_RS22145, SAG0135_RS21125